One subsystem of 2026.10 (emmamglass/ProbioticsAndWomensHealth), a genome-scale metabolic model of Thermoactinomyces vulgaris: 5 reactions and 9 genes.
The model file names no subsystems; reactions are grouped by the subsystem or pathway that their identifiers have in BiGG, VMH, KEGG or MetaCyc, so a group may be only a fragment of its pathway.
Identifiers like cbu:CBU_0587 are KEGG genes, often of other species, which seem to stand in for this genome's matching genes.

1. thiosulfate:cyanide sulfurtranserase, EC 2.8.1.1
   HCN + H2S2O3 ⇌ Thiocyanate + H+ + Sulfite  (cytosol)
   Genes: cbu:CBU_0587

2. alkanesulfonate, reduced-FMN:oxygen oxidoreductase, EC 1.14.14.5
   Alkanesulfonate + FMNH2 + O2 ⇌ H2O + FMN + Sulfite + RCHO  (cytosol)
   Genes: ava:Ava_2443 or nfl:COO91_10198 or tvu:AB849_008385 or tvu:AB849_000085 or pam:PANA_1376

3. Phosphoadenylyl-Sulfate Reductase (Thioredoxin), EC 1.8.4.8
   3-phosphoadenylylsulfate + trdrd ⇌ Adenosine 3-5-bisphosphate + H+ + Sulfite + trdox  (cytosol)
   Genes: tvu:AB849_007525

4. 3'-Phospho-5'-Adenylyl Sulfate 3'-Phosphohydrolase, EC 3.1.3.7
   H2O + 3-phosphoadenylylsulfate → Phosphate + APS  (cytosol)
   Genes: tvu:AB849_010360

5. L-Homocysteine Hydrogen-Sulfide-Lyase (Deaminating; 2-Oxobutanoate-Forming), EC 4.4.1.2
   H2O + Homocysteine → NH3 + H+ + 2-Oxobutyrate + H2S  (cytosol)
   Genes: tvu:AB849_002175

Subsystem: Sulfur metabolism